One subsystem of Path2Models BMID000000140418, a genome-scale metabolic model of Acetohalobium arabaticum (strain ATCC 49924 / DSM 5501 / Z-7288): 1 reaction and 3 genes.
The model assigns no subsystems; reactions are grouped by the KEGG pathway of their KEGG reaction, so a group may be only a fragment of its pathway. Arrows are two-way because the pipeline did not curate directions.

reaction | equation | compartment | EC | gene rule | PMID
Acetyl-CoA:carbon-dioxide ligase (ADP-forming) | H(+) + malonyl-CoA(5-) + ADP + phosphate <=> acetyl-CoA(4-) + ATP + bicarbonate | intracellular | 6.4.1.2 | Acear_1743 or Acear_1862 or Acear_1863 | -

Genes: Acear_1743, Acear_1862, Acear_1863

Subsystem: Aflatoxin biosynthesis